ec042 (PaulineGHG/aucomana): TCA cycle VII (acetate-producers)
Organism: an organism or community that the file does not name
7 reactions and 20 genes.

1. fumarate hydratase class I, aerobic (FUMHYDR-RXN)
   (S)-malate <=> H2O + fumarate  (cytosol)
   Genes: (EC042_1780) or (EC042_1779) or (EC042_4487) or (EC042_0749)

2. fumarate reductase (RXN-14971)
   an electron-transfer quinone + succinate <=> an electron-transfer quinol + fumarate  (cytosol)
   Genes: (EC042_4630) or (EC042_0742) or (EC042_4629) or (EC042_0741) or (EC042_0111) or (EC042_4627) or (EC042_0740) or (EC042_4628) or (EC042_0739)

3. malate:quinone oxidoreductase (MALATE-DEHYDROGENASE-ACCEPTOR-RXN)
   an electron-transfer quinone + (S)-malate <=> an electron-transfer quinol + oxaloacetate  (cytosol)
   Genes: EC042_2451

4. citrate synthase (CITSYN-RXN)
   acetyl-CoA + H2O + oxaloacetate => citrate + CoA + H+  (cytosol)
   Genes: (EC042_0369) or (EC042_0737)

5. aconitate hydratase 1 (citrate hydro-lyase 1) (ACONITATEDEHYDR-RXN)
   citrate <=> cis-aconitate + H2O  (cytosol)
   Genes: (EC042_0117) or (EC042_1401) or (EC042_0790)

6. cis-aconitate hydratase (ACONITATEHYDR-RXN)
   cis-aconitate + H2O <=> D-threo-isocitrate  (cytosol)
   Genes: (EC042_0117) or (EC042_1401) or (EC042_0790)

7. isocitrate dehydrogenase [NADP] (ISOCITDEH-RXN)
   NADP+ + D-threo-isocitrate <=> 2-oxoglutarate + NADPH + CO2  (cytosol)
   Genes: EC042_1207

Genes: EC042_0117, EC042_1401, EC042_0790, EC042_0369, EC042_0737, EC042_1780, EC042_1779, EC042_4487, EC042_0749, EC042_1207, EC042_2451, EC042_4630, EC042_0742, EC042_4629, EC042_0741, EC042_0111, EC042_4627, EC042_0740, EC042_4628, EC042_0739